Transport, Inner Membrane in Prevotella oulorum JCM 14966
Subsystem of EMBL GEMs Prevotella oulorum JCM 14966, a genome-scale metabolic model of Prevotella oulorum JCM 14966. It holds 67 reactions and 9 genes.
The model file names no subsystems; reactions are grouped by the subsystem or pathway that their identifiers have in BiGG, VMH, KEGG or MetaCyc, so a group may be only a fragment of its pathway.

1. 1,2 diacylglycerol transport via flipping (periplasm to cytoplasm, n-C16:1) (12DGR161tipp)
   1,2-Diacyl-sn-glycerol (dihexadec-9-enoyl, n-C16:1) [periplasm] → 1,2-Diacyl-sn-glycerol (dihexadec-9-enoyl, n-C16:1) [cytosol]

2. 1,2 diacylglycerol transport via flipping (periplasm to cytoplasm, n-C18:1) (12DGR181tipp)
   1,2-Diacyl-sn-glycerol (dioctadec-11-enoyl, n-C18:1) [periplasm] → 1,2-Diacyl-sn-glycerol (dioctadec-11-enoyl, n-C18:1) [cytosol]

3. 2-Acyl-sn-glycero-3-phosphoethanolamine (n-C12:0) transporter via facilitated diffusion (periplasm) (2AGPE120tipp)
   2-Acyl-sn-glycero-3-phosphoethanolamine (n-C12:0) [periplasm] → 2-Acyl-sn-glycero-3-phosphoethanolamine (n-C12:0) [cytosol]

4. 2-Acyl-sn-glycero-3-phosphoethanolamine (n-C14:0) transporter via facilitated diffusion (periplasm) (2AGPE140tipp)
   2-Acyl-sn-glycero-3-phosphoethanolamine (n-C14:0) [periplasm] → 2-Acyl-sn-glycero-3-phosphoethanolamine (n-C14:0) [cytosol]

5. 2-Acyl-sn-glycero-3-phosphoethanolamine (n-C14:1) transporter via facilitated diffusion (periplasm) (2AGPE141tipp)
   2-Acyl-sn-glycero-3-phosphoethanolamine (n-C14:1) [periplasm] → 2-Acyl-sn-glycero-3-phosphoethanolamine (n-C14:1) [cytosol]

6. 2-Acyl-sn-glycero-3-phosphoethanolamine (n-C16:0) transporter via facilitated diffusion (periplasm) (2AGPE160tipp)
   2-Acyl-sn-glycero-3-phosphoethanolamine (n-C16:0) [periplasm] → 2-Acyl-sn-glycero-3-phosphoethanolamine (n-C16:0) [cytosol]

7. 2-Acyl-sn-glycero-3-phosphoethanolamine (n-C18:0) transporter via facilitated diffusion (periplasm) (2AGPE180tipp)
   2-Acyl-sn-glycero-3-phosphoethanolamine (n-C18:0) [periplasm] → 2-Acyl-sn-glycero-3-phosphoethanolamine (n-C18:0) [cytosol]

8. 2-Acyl-sn-glycero-3-phosphoglycerol (n-C12:0) transporter via facilitated diffusion (periplasm) (2AGPG120tipp)
   2-Acyl-sn-glycero-3-phosphoglycerol (n-C12:0) [periplasm] → 2-Acyl-sn-glycero-3-phosphoglycerol (n-C12:0) [cytosol]

9. 2-Acyl-sn-glycero-3-phosphoglycerol (n-C14:0) transporter via facilitated diffusion (periplasm) (2AGPG140tipp)
   2-Acyl-sn-glycero-3-phosphoglycerol (n-C14:0) [periplasm] → 2-Acyl-sn-glycero-3-phosphoglycerol (n-C14:0) [cytosol]

10. 2-Acyl-sn-glycero-3-phosphoglycerol (n-C14:1) transporter via facilitated diffusion (periplasm) (2AGPG141tipp)
   2-Acyl-sn-glycero-3-phosphoglycerol (n-C14:1) [periplasm] → 2-Acyl-sn-glycero-3-phosphoglycerol (n-C14:1) [cytosol]

11. 2-Acyl-sn-glycero-3-phosphoglycerol (n-C16:0) transporter via facilitated diffusion (periplasm) (2AGPG160tipp)
   2-Acyl-sn-glycero-3-phosphoglycerol (n-C16:0) [periplasm] → 2-Acyl-sn-glycero-3-phosphoglycerol (n-C16:0) [cytosol]

12. 2-Acyl-sn-glycero-3-phosphoglycerol (n-C16:1) transporter via facilitated diffusion (periplasm) (2AGPG161tipp)
   2-Acyl-sn-glycero-3-phosphoglycerol (n-C16:1) [periplasm] → 2-Acyl-sn-glycero-3-phosphoglycerol (n-C16:1) [cytosol]

13. 2-Acyl-sn-glycero-3-phosphoglycerol (n-C18:0) transporter via facilitated diffusion (periplasm) (2AGPG180tipp)
   2-Acyl-sn-glycero-3-phosphoglycerol (n-C18:0) [periplasm] → 2-Acyl-sn-glycero-3-phosphoglycerol (n-C18:0) [cytosol]

14. 2-Acyl-sn-glycero-3-phosphoglycerol (n-C18:1) transporter via facilitated diffusion (periplasm) (2AGPG181tipp)
   2-Acyl-sn-glycero-3-phosphoglycerol (n-C18:1) [periplasm] → 2-Acyl-sn-glycero-3-phosphoglycerol (n-C18:1) [cytosol]

15. Adenosine transport in via proton symport (periplasm) (ADNt2pp)
   Adenosine [periplasm] + H+ [periplasm] ⇌ Adenosine [cytosol] + H+ [cytosol]
   Genes: WP_025070459.1

16. CO2 transporter via diffusion (periplasm) (CO2tpp)
   CO2 [periplasm] ⇌ CO2 [cytosol]
   Genes: none (spontaneous)

17. Cytidine transport in via proton symport (periplasm) (CYTDt2pp)
   Cytidine [periplasm] + H+ [periplasm] ⇌ Cytidine [cytosol] + H+ [cytosol]
   Genes: WP_025070459.1

18. Deoxyadenosine transport in via proton symport (periplasm) (DADNt2pp)
   Deoxyadenosine [periplasm] + H+ [periplasm] → Deoxyadenosine [cytosol] + H+ [cytosol]
   Genes: WP_025070459.1

19. D-alanine transport in via proton symport (periplasm) (DALAt2pp)
   D-Alanine [periplasm] + H+ [periplasm] → D-Alanine [cytosol] + H+ [cytosol]

20. M-diaminopimelic acid ABC transport (periplasm) (DAPabcpp)
   ATP [cytosol] + H2O [cytosol] + Meso-2,6-Diaminoheptanedioate [periplasm] → Meso-2,6-Diaminoheptanedioate [cytosol] + ADP [cytosol] + H+ [cytosol] + Phosphate [cytosol]

21. Deoxycytidine transport in via proton symport (periplasm) (DCYTt2pp)
   Deoxycytidine [periplasm] + H+ [periplasm] → Deoxycytidine [cytosol] + H+ [cytosol]
   Genes: WP_025070459.1

22. Deoxyguanosine transport in via proton symport (periplasm) (DGSNt2pp)
   Deoxyguanosine [periplasm] + H+ [periplasm] → Deoxyguanosine [cytosol] + H+ [cytosol]
   Genes: WP_025070459.1

23. Deoxyinosine transport in via proton symport (periplasm) (DINSt2pp)
   Deoxyinosine [periplasm] + H+ [periplasm] → Deoxyinosine [cytosol] + H+ [cytosol]
   Genes: WP_025070459.1

24. Deoxyuridine transport in via proton symport (periplasm) (DURIt2pp)
   Deoxyuridine [periplasm] + H+ [periplasm] → Deoxyuridine [cytosol] + H+ [cytosol]
   Genes: WP_025070459.1

25. Iron (III) transport via ABC system (GTP) (periplasm) (FE3Gabcpp)
   GTP [cytosol] + H2O [cytosol] + Fe3+ [periplasm] → Fe3+ [cytosol] + GDP [cytosol] + H+ [cytosol] + Phosphate [cytosol]

26. Enterochelin transport2 via ABC system periplasm (FEENTER2tpp)
   ATP [cytosol] + Enterochelin [cytosol] + H2O [cytosol] → ADP [cytosol] + H+ [cytosol] + Phosphate [cytosol] + Enterochelin [periplasm]
   Genes: WP_025070855.1

27. L-fucose transport via proton symport (periplasm) (FUCtpp)
   L-Fucose [periplasm] + H+ [periplasm] ⇌ L-Fucose [cytosol] + H+ [cytosol]
   Genes: WP_025070629.1

28. D-glucuronate transport via proton symport, reversible (periplasm) (GLCURt2rpp)
   D-Glucuronate [periplasm] + H+ [periplasm] ⇌ D-Glucuronate [cytosol] + H+ [cytosol]

29. L-glutamate transport via proton symport, reversible (periplasm) (GLUt2rpp)
   L-Glutamate [periplasm] + H+ [periplasm] ⇌ L-Glutamate [cytosol] + H+ [cytosol]

30. Glycerol transport via channel (periplasm) (GLYCtpp)
   Glycerol [cytosol] ⇌ Glycerol [periplasm]
   Genes: none (spontaneous)

31. Guanosine transport in via proton symport (periplasm) (GSNt2pp)
   Guanosine [periplasm] + H+ [periplasm] → Guanosine [cytosol] + H+ [cytosol]
   Genes: WP_025070459.1

32. H2O transport via diffusion (periplasm) (H2Otpp)
   H2O [periplasm] ⇌ H2O [cytosol]
   Genes: none (spontaneous)

33. Hypoxanthine transport (periplasm) (HYXNtpp)
   Hypoxanthine [periplasm] ⇌ Hypoxanthine [cytosol]

34. L-isoleucine reversible transport via proton symport (periplasm) (ILEt2rpp)
   H+ [periplasm] + L-Isoleucine [periplasm] ⇌ H+ [cytosol] + L-Isoleucine [cytosol]

35. Inosine transport in via proton symport (periplasm) (INSt2pp)
   H+ [periplasm] + Inosine [periplasm] ⇌ H+ [cytosol] + Inosine [cytosol]
   Genes: WP_025070459.1

36. KDO(2)-lipid IV A transport via ABC system (periplasm) (K2L4Aabcpp)
   ATP [cytosol] + H2O [cytosol] + KDO(2)-lipid IV(A) [cytosol] → ADP [cytosol] + H+ [cytosol] + Phosphate [cytosol] + KDO(2)-lipid IV(A) [periplasm]
   Genes: WP_025070720.1 or WP_025070721.1

37. L-leucine reversible transport via proton symport (periplasm) (LEUt2rpp)
   H+ [periplasm] + L-Leucine [periplasm] ⇌ H+ [cytosol] + L-Leucine [cytosol]

38. Methanol reversible transport via diffusion (periplasm) (MEOHtrpp)
   Methanol [periplasm] ⇌ Methanol [cytosol]
   Genes: none (spontaneous)

39. Ornithine transport via ABC system (periplasm) (ORNabcpp), EC 3.6.3.21
   ATP [cytosol] + H2O [cytosol] + Ornithine [periplasm] → ADP [cytosol] + H+ [cytosol] + Ornithine [cytosol] + Phosphate [cytosol]

40. Phosphatidate transport via ABC system (n-C16:1, periplasm) (PA161abcpp)
   ATP [cytosol] + H2O [cytosol] + 1,2-dihexadec-9-enoyl-sn-glycerol 3-phosphate [cytosol] → ADP [cytosol] + H+ [cytosol] + Phosphate [cytosol] + 1,2-dihexadec-9-enoyl-sn-glycerol 3-phosphate [periplasm]
   Genes: WP_025070720.1 or WP_025070721.1

41. Phosphatidate transport via ABC system (n-C18:1, periplasm) (PA181abcpp)
   ATP [cytosol] + H2O [cytosol] + 1,2-dioctadec-11-enoyl-sn-glycerol 3-phosphate [cytosol] → ADP [cytosol] + H+ [cytosol] + Phosphate [cytosol] + 1,2-dioctadec-11-enoyl-sn-glycerol 3-phosphate [periplasm]
   Genes: WP_025070720.1 or WP_025070721.1

42. Phosphatidylethanolamine transport via ABC system (n-C12:0, periplasm) (PE120abcpp)
   ATP [cytosol] + H2O [cytosol] + Phosphatidylethanolamine (didodecanoyl, n-C12:0) [cytosol] → ADP [cytosol] + H+ [cytosol] + Phosphate [cytosol] + Phosphatidylethanolamine (didodecanoyl, n-C12:0) [periplasm]
   Genes: WP_025070720.1 or WP_025070721.1 or WP_025070855.1

43. Phosphatidylethanolamine transport via ABC system (n-C14:0, periplasm) (PE140abcpp)
   ATP [cytosol] + H2O [cytosol] + Phosphatidylethanolamine (ditetradecanoyl, n-C14:0) [cytosol] → ADP [cytosol] + H+ [cytosol] + Phosphate [cytosol] + Phosphatidylethanolamine (ditetradecanoyl, n-C14:0) [periplasm]
   Genes: WP_025070720.1 or WP_025070721.1

44. Phosphatidylethanolamine transport via ABC system (n-C14:1, periplasm) (PE141abcpp)
   ATP [cytosol] + H2O [cytosol] + Phosphatidylethanolamine (ditetradec-7-enoyl, n-C14:1) [cytosol] → ADP [cytosol] + H+ [cytosol] + Phosphate [cytosol] + Phosphatidylethanolamine (ditetradec-7-enoyl, n-C14:1) [periplasm]
   Genes: WP_025070720.1 or WP_025070721.1

45. Phosphatidylethanolamine transport via ABC system (n-C16:0, periplasm) (PE160abcpp)
   ATP [cytosol] + H2O [cytosol] + Phosphatidylethanolamine (dihexadecanoyl, n-C16:0) [cytosol] → ADP [cytosol] + H+ [cytosol] + Phosphate [cytosol] + Phosphatidylethanolamine (dihexadecanoyl, n-C16:0) [periplasm]
   Genes: WP_025070720.1 or WP_025070721.1 or WP_025070855.1

46. Phosphatidylethanolamine transport via ABC system (n-C16:1, periplasm) (PE161abcpp)
   ATP [cytosol] + H2O [cytosol] + Phosphatidylethanolamine (dihexadec-9enoyl, n-C16:1) [cytosol] → ADP [cytosol] + H+ [cytosol] + Phosphate [cytosol] + Phosphatidylethanolamine (dihexadec-9enoyl, n-C16:1) [periplasm]
   Genes: WP_025070720.1 or WP_025070721.1 or WP_025070855.1

47. Phosphatidylethanolamine transport via ABC system (n-C18:0, periplasm) (PE180abcpp)
   ATP [cytosol] + H2O [cytosol] + Phosphatidylethanolamine (dioctadecanoyl, n-C18:0) [cytosol] → ADP [cytosol] + H+ [cytosol] + Phosphate [cytosol] + Phosphatidylethanolamine (dioctadecanoyl, n-C18:0) [periplasm]
   Genes: WP_025070720.1 or WP_025070721.1 or WP_025070855.1

48. Phosphatidylethanolamine transport via ABC system (n-C18:1, periplasm) (PE181abcpp)
   ATP [cytosol] + H2O [cytosol] + Phosphatidylethanolamine (dioctadec-11-enoyl, n-C18:1) [cytosol] → ADP [cytosol] + H+ [cytosol] + Phosphate [cytosol] + Phosphatidylethanolamine (dioctadec-11-enoyl, n-C18:1) [periplasm]
   Genes: WP_025070720.1 or WP_025070721.1 or WP_025070855.1

49. Phosphatidylglycerol transport via ABC system (n-C12:0, periplasm) (PG120abcpp)
   ATP [cytosol] + H2O [cytosol] + Phosphatidylglycerol (didodecanoyl, n-C12:0) [cytosol] → ADP [cytosol] + H+ [cytosol] + Phosphate [cytosol] + Phosphatidylglycerol (didodecanoyl, n-C12:0) [periplasm]
   Genes: WP_025070720.1 or WP_025070721.1

50. Phosphatidylglycerol transport via ABC system (n-C14:0, periplasm) (PG140abcpp)
   ATP [cytosol] + H2O [cytosol] + Phosphatidylglycerol (ditetradecanoyl, n-C14:0) [cytosol] → ADP [cytosol] + H+ [cytosol] + Phosphate [cytosol] + Phosphatidylglycerol (ditetradecanoyl, n-C14:0) [periplasm]
   Genes: WP_025070720.1 or WP_025070721.1

51. Phosphatidylglycerol transport via ABC system (n-C14:1, periplasm) (PG141abcpp)
   ATP [cytosol] + H2O [cytosol] + Phosphatidylglycerol (ditetradec-7-enoyl, n-C14:1) [cytosol] → ADP [cytosol] + H+ [cytosol] + Phosphate [cytosol] + Phosphatidylglycerol (ditetradec-7-enoyl, n-C14:1) [periplasm]
   Genes: WP_025070720.1 or WP_025070721.1

52. Phosphatidylglycerol transport via ABC system (n-C16:0, periplasm) (PG160abcpp)
   ATP [cytosol] + H2O [cytosol] + Phosphatidylglycerol (dihexadecanoyl, n-C16:0) [cytosol] → ADP [cytosol] + H+ [cytosol] + Phosphate [cytosol] + Phosphatidylglycerol (dihexadecanoyl, n-C16:0) [periplasm]
   Genes: WP_025070720.1 or WP_025070721.1

53. Phosphatidylglycerol transport via ABC system (n-C18:0, periplasm) (PG180abcpp)
   ATP [cytosol] + H2O [cytosol] + Phosphatidylglycerol (dioctadecanoyl, n-C18:0) [cytosol] → ADP [cytosol] + H+ [cytosol] + Phosphate [cytosol] + Phosphatidylglycerol (dioctadecanoyl, n-C18:0) [periplasm]
   Genes: WP_025070720.1 or WP_025070721.1

54. Phosphatidylglycerophosphate transport via ABC system (n-C16:1, periplasm) (PGP161abcpp)
   ATP [cytosol] + H2O [cytosol] + Phosphatidylglycerophosphate (dihexadec-9-enoyl, n-C16:1) [cytosol] → ADP [cytosol] + H+ [cytosol] + Phosphate [cytosol] + Phosphatidylglycerophosphate (dihexadec-9-enoyl, n-C16:1) [periplasm]
   Genes: WP_025070720.1 or WP_025070721.1 or WP_025070855.1

55. Phosphatidylglycerophosphate transport via ABC system (n-C18:1, periplasm) (PGP181abcpp)
   ATP [cytosol] + H2O [cytosol] + Phosphatidylglycerophosphate (dioctadec-11-enoyl, n-C18:1) [cytosol] → ADP [cytosol] + H+ [cytosol] + Phosphate [cytosol] + Phosphatidylglycerophosphate (dioctadec-11-enoyl, n-C18:1) [periplasm]
   Genes: WP_025070720.1 or WP_025070721.1 or WP_025070855.1

56. Phosphate transport in via three Na+ symporter (periplasm) (PIt7ipp)
   3 Sodium [periplasm] + Phosphate [periplasm] → 3 Sodium [cytosol] + Phosphate [cytosol]
   Genes: WP_025070849.1

57. Inorganic diphosphatase (one proton translocation) (periplasm) (PPA_1pp), EC 3.6.1.1
   H2O [cytosol] + Diphosphate [cytosol] → 2 Phosphate [cytosol] + H+ [periplasm]
   Genes: WP_025071110.1

58. H+/Propionate symporter (periplasm) (PPAt2pp)
   H+ [periplasm] + Propionate (n-C3:0) [periplasm] → H+ [cytosol] + Propionate (n-C3:0) [cytosol]

59. L-Prolinylglycine (Pro-Gly) transport via ABC system (periplasm) (PROGLYabcpp)
   ATP [cytosol] + H2O [cytosol] + L-Prolinylglycine [periplasm] → ADP [cytosol] + H+ [cytosol] + Phosphate [cytosol] + L-Prolinylglycine [cytosol]

60. D-ribose transport via ABC system (periplasm) (RIBabcpp), EC 3.6.3.17
   ATP [cytosol] + H2O [cytosol] + D-Ribose [periplasm] → ADP [cytosol] + H+ [cytosol] + Phosphate [cytosol] + D-Ribose [cytosol]
   Genes: WP_025070537.1

61. Salmochelin S4 transport via ABC system periplasm (SALCHS4abcpp)
   ATP [cytosol] + H2O [cytosol] + Salmochelin-S4 [cytosol] → ADP [cytosol] + H+ [cytosol] + Phosphate [cytosol] + Salmochelin-S4 [periplasm]
   Genes: WP_025070855.1

62. L-serine via sodium symport (periplasm) (SERt4pp)
   Sodium [periplasm] + L-Serine [periplasm] → Sodium [cytosol] + L-Serine [cytosol]
   Genes: WP_025070567.1

63. D Tartrate facilitated transport periplasm (TARTRDtpp)
   D-tartrate [periplasm] ⇌ D-tartrate [cytosol]

64. Thymidine transport in via proton symport (periplasm) (THMDt2pp)
   H+ [periplasm] + Thymidine [periplasm] ⇌ H+ [cytosol] + Thymidine [cytosol]
   Genes: WP_025070459.1

65. L-threonine  via sodium symport (periplasm) (THRt4pp)
   Sodium [periplasm] + L-Threonine [periplasm] → Sodium [cytosol] + L-Threonine [cytosol]
   Genes: WP_025070567.1

66. Uridine transport in via proton symport (periplasm) (URIt2pp)
   H+ [periplasm] + Uridine [periplasm] ⇌ H+ [cytosol] + Uridine [cytosol]
   Genes: WP_025070459.1

67. Xanthosine transport via proton symport (periplasm) (XTSNt2rpp)
   H+ [periplasm] + Xanthosine [periplasm] ⇌ H+ [cytosol] + Xanthosine [cytosol]
   Genes: WP_025070459.1

Genes: WP_025070459.1, WP_025070855.1, WP_025070629.1, WP_025070720.1, WP_025070721.1, WP_025070849.1, WP_025071110.1, WP_025070537.1, WP_025070567.1